Model Exported from COBRA Toolbox (Rimmi-K/chkn26): Oxidative phosphorylation
Organism: an organism or community that the file does not name
7 reactions and 67 genes.

- 5 H+ [unknownCompartment5] + NADH [unknownCompartment5] + ubiquinone-10 [unknownCompartment5] -> 4 H+ [cytosol] + NAD+ [unknownCompartment5] + Ubiquinol-10 [unknownCompartment5]. NADH dehydrogenase, mitochondrial (EC 1.6.99.3, 7.1.1.2), encoded by 100857596 and 100859320 and 107050898 and 374122 and 404751 and 416391 and 416543 and 416571 and 417112 and 417753 and 417907 and 418118 and 418541 and 419039 and 420065 and 420337 and 420976 and 423179 and 423415 and 423763 and 424032 and 424078 and 424102 and 424978 and 426488 and 427897 and 430210 and 768860 and 769492 and 769954 and 770724 and 771510 and 772135 and 772150 and 420060 and 807636 and 807638 and 807640 and 807642 and 807643 and 807644 and 807645.
- 4 H+ [cytosol] + phosphate [unknownCompartment5] + ADP [unknownCompartment5] -> 3 H+ [unknownCompartment5] + ATP [unknownCompartment5] + H2O [unknownCompartment5]. ATP synthase (four protons for one ATP) (EC 3.6.3.10, 7.1.2.2), encoded by 100857596 and 100859320 and 107050898 and 374122 and 404751 and 416391 and 416543 and 416571 and 417112 and 417753 and 417907 and 418118 and 418541 and 419039 and 420065 and 420337 and 420976 and 423179 and 423415 and 423763 and 424032 and 424078 and 424102 and 424978 and 426488 and 427897 and 430210 and 768860 and 769492 and 769954 and 770724 and 771510 and 772135 and 772150 and 420060 and 807636 and 807638 and 807640 and 807642 and 807643 and 807644 and 807645.
- H2O + Diphosphate -> H+ + 2 phosphate in the cytosol. inorganic diphosphatase (EC 3.6.1.1), encoded by 769424 or 426415.
- Diphosphate + H2O -> H+ + 2 phosphate in the unknownCompartment5. inorganic diphosphatase (EC 3.6.1.1), encoded by 422539 or 426415 or 769424.
- 7.92 H+ [unknownCompartment5] + O2 [unknownCompartment5] + 4 Ferrocytochrome C [unknownCompartment5] -> 4 H+ [cytosol] + 1.96 H2O [unknownCompartment5] + 4 Ferricytochrome c [unknownCompartment5] + 0.02 superoxide [unknownCompartment5]. cytochrome c oxidase, mitochondrial Complex IV (EC 1.9.3.1), encoded by 107049545 and 415826 and 416978 and 420243 and 421392 and 431629 and 769735 and 771947 and 772260 and 775974 and 807635 and 807637 and 807639.
- 2 H+ [unknownCompartment5] + Ubiquinol-10 [unknownCompartment5] + 2 Ferricytochrome c [unknownCompartment5] -> 4 H+ [cytosol] + ubiquinone-10 [unknownCompartment5] + 2 Ferrocytochrome C [unknownCompartment5]. ubiquinol-6 cytochrome c reductase, Complex III (EC 1.10.2.2), encoded by 415752 and 416013 and 416336 and 420236 and 427009 and 770135 and 770937 and 771939 and 807641.
- O2 + 4 Ferrocytochrome C -> 4 H+ + 2 H2O + 4 Ferricytochrome c in the unknownCompartment5. cytochrome c oxidase, mitochondrial Complex IV (EC 1.10.2.2), encoded by 415752 and 416013 and 416336 and 420236 and 427009 and 770135 and 770937 and 771939 and 807641. Closed in the default model.

Genes: 100857596, 100859320, 107050898, 374122, 404751, 416391, 416543, 416571, 417112, 417753, 417907, 418118, 418541, 419039, 420065, 420337, 420976, 423179, 423415, 423763, 424032, 424078, 424102, 424978, 426488, 427897, 430210, 768860, 769492, 769954, 770724, 771510, 772135, 772150, 420060, 807636, 807638, 807640, 807642, 807643, 807644, 807645, 107049545, 415826, 416978, 420243, 421392, 431629, 769735, 771947, 772260, 775974, 807635, 807637, 807639, 769424, 426415, 415752, 416013, 416336, 420236, 427009, 770135, 770937, 771939, 807641, 422539